A KEGG organism pathway
Organism: Selaginella moellendorffii (Eukaryotes > Plants > other Vascular plants > Ferns) (part 11 of 16)
Projected from a reference pathway through KEGG orthologs, so not all of it need apply to this organism.

Further reactions:
* 5-Hydroxyferuloyl-CoA <=> Sinapoyl-CoA. 5-Hydroxyferuloyl-CoA + S-Adenosyl-L-methionine <=> Sinapoyl-CoA + S-Adenosyl-L-homocysteine (R06578, EC 2.1.1.104). Catalysed by caffeoyl-CoA O-methyltransferase: CCoAMT2-2, CCoAMT1-2, CCoAMT2-1, CCoAMT1-1, CCoAMT3-1.
* Sinapoyl-CoA <=> Sinapoyl aldehyde. Sinapoyl aldehyde + CoA + NADP+ <=> Sinapoyl-CoA + NADPH + H+ (R02220, EC 1.2.1.44). Catalysed by cinnamoyl-CoA reductase: SELMODRAFT_123171, SELMODRAFT_134883, SELMODRAFT_134989, SELMODRAFT_227659, SELMODRAFT_227661, SELMODRAFT_228517, SELMODRAFT_228519, SELMODRAFT_234633, CCR1-1, CCR1-2, SELMODRAFT_85242.
* 5-Hydroxyferulic acid <=> Sinapate. S-Adenosyl-L-methionine + 5-Hydroxyferulic acid <=> S-Adenosyl-L-homocysteine + Sinapate (R02379, EC 2.1.1.68). Catalysed by caffeic acid 3-O-methyltransferase / acetylserotonin O-methyltransferase / flavone 3'-O-methyltransferase: COMT1-1, COMT1-2.
* Sinapate <=> Sinapoyl-CoA. ATP + Sinapate + CoA <=> AMP + Diphosphate + Sinapoyl-CoA (R02221, EC 6.2.1.12). Catalysed by 4-coumarate--CoA ligase: SELMODRAFT_110329, SELMODRAFT_115483, SELMODRAFT_116209, SELMODRAFT_116986, SELMODRAFT_123905, SELMODRAFT_128539, SELMODRAFT_133629, SELMODRAFT_157069, SELMODRAFT_173133, SELMODRAFT_181279, SELMODRAFT_231716, SELMODRAFT_232017, SELMODRAFT_234540, SELMODRAFT_235993, SELMODRAFT_429785, SELMODRAFT_446445, 4CL1-1, 4CL1-2, 4CL2-1, 4CL2-2, SELMODRAFT_85691.
* 5-Hydroxyferulic acid <=> 5-Hydroxyferuloyl-CoA. 5-Hydroxyferulic acid + CoA + ATP <=> 5-Hydroxyferuloyl-CoA + AMP + Diphosphate (R06583, EC 6.2.1.12). Catalysed by 4-coumarate--CoA ligase: SELMODRAFT_110329, SELMODRAFT_115483, SELMODRAFT_116209, SELMODRAFT_116986, SELMODRAFT_123905, SELMODRAFT_128539, SELMODRAFT_133629, SELMODRAFT_157069, SELMODRAFT_173133, SELMODRAFT_181279, SELMODRAFT_231716, SELMODRAFT_232017, SELMODRAFT_234540, SELMODRAFT_235993, SELMODRAFT_429785, SELMODRAFT_446445, 4CL1-1, 4CL1-2, 4CL2-1, 4CL2-2, SELMODRAFT_85691.
* 4-Coumaryl alcohol <=> p-Hydroxyphenyl lignin (R04007, EC 1.11.1.7). Catalysed by peroxidase: SELMODRAFT_101253, SELMODRAFT_101258, SELMODRAFT_102433, SELMODRAFT_102685, SELMODRAFT_102882, SELMODRAFT_104905, SELMODRAFT_104946, SELMODRAFT_105029, SELMODRAFT_106106, SELMODRAFT_106421, SELMODRAFT_107369, SELMODRAFT_110943, SELMODRAFT_114366, SELMODRAFT_114931, SELMODRAFT_115011, SELMODRAFT_115017, SELMODRAFT_115216, SELMODRAFT_115533, SELMODRAFT_115982, SELMODRAFT_116945, SELMODRAFT_117818, SELMODRAFT_117910, SELMODRAFT_119731, SELMODRAFT_122015, SELMODRAFT_122100, SELMODRAFT_122262, SELMODRAFT_123452, SELMODRAFT_125363, SELMODRAFT_125521, SELMODRAFT_125631, SELMODRAFT_125747, SELMODRAFT_125791, SELMODRAFT_126670, SELMODRAFT_126833, SELMODRAFT_126863, SELMODRAFT_128463, SELMODRAFT_129813, SELMODRAFT_129957, SELMODRAFT_131487, SELMODRAFT_132762, SELMODRAFT_132865, SELMODRAFT_132875, SELMODRAFT_132915, SELMODRAFT_133931, SELMODRAFT_134234, SELMODRAFT_134739, SELMODRAFT_134943, SELMODRAFT_135010, SELMODRAFT_135052, SELMODRAFT_136759, SELMODRAFT_137067, SELMODRAFT_137572, SELMODRAFT_137617, SELMODRAFT_138552, SELMODRAFT_138810, SELMODRAFT_140930, SELMODRAFT_143155, SELMODRAFT_14540, SELMODRAFT_145932, SELMODRAFT_14687, SELMODRAFT_151081, SELMODRAFT_164271, SELMODRAFT_167284, SELMODRAFT_168621, SELMODRAFT_177154, SELMODRAFT_177321, SELMODRAFT_178409, SELMODRAFT_179387, SELMODRAFT_181167, SELMODRAFT_182303, SELMODRAFT_182951, SELMODRAFT_186097, SELMODRAFT_186230, SELMODRAFT_228326, SELMODRAFT_228898, SELMODRAFT_229828, SELMODRAFT_229953, SELMODRAFT_230146, SELMODRAFT_230472, SELMODRAFT_230656, SELMODRAFT_231472, SELMODRAFT_231652, SELMODRAFT_231875, SELMODRAFT_231953, SELMODRAFT_232269, SELMODRAFT_232270, SELMODRAFT_232359, SELMODRAFT_232491, SELMODRAFT_232728, SELMODRAFT_232763, SELMODRAFT_233271, SELMODRAFT_233332, SELMODRAFT_233807, SELMODRAFT_234418, SELMODRAFT_234501, SELMODRAFT_235209, SELMODRAFT_235371, SELMODRAFT_235372, SELMODRAFT_235541, SELMODRAFT_236097, SELMODRAFT_236348, SELMODRAFT_236645, SELMODRAFT_236655, SELMODRAFT_236822, SELMODRAFT_24753, SELMODRAFT_266691, SELMODRAFT_268057, SELMODRAFT_269699, SELMODRAFT_269862, SELMODRAFT_271350, SELMODRAFT_272010, SELMODRAFT_272212, SELMODRAFT_3562, SELMODRAFT_3741, SELMODRAFT_3754, SELMODRAFT_403410, SELMODRAFT_403769, SELMODRAFT_407109, SELMODRAFT_409154, SELMODRAFT_409361, SELMODRAFT_411941, SELMODRAFT_414521, SELMODRAFT_416327, SELMODRAFT_418626, SELMODRAFT_421222, SELMODRAFT_421525, SELMODRAFT_429447, SELMODRAFT_430498, SELMODRAFT_444510, SELMODRAFT_73829, SELMODRAFT_75799, SELMODRAFT_76459, SELMODRAFT_77259, SELMODRAFT_77662, SELMODRAFT_77725, SELMODRAFT_79034, SELMODRAFT_81737, SELMODRAFT_88102, SELMODRAFT_88307, SELMODRAFT_89861, SELMODRAFT_91394, SELMODRAFT_93449, SELMODRAFT_95196, SELMODRAFT_96952, SELMODRAFT_97201, SELMODRAFT_97331, SELMODRAFT_97355, SELMODRAFT_97402; peroxiredoxin 6: SELMODRAFT_148807, SELMODRAFT_164163, SELMODRAFT_181036, SELMODRAFT_439793.
* 5-O-Caffeoylshikimic acid <=> Caffeate. 5-O-Caffeoylshikimic acid + H2O <=> Caffeate + Shikimate (R10701, EC 3.1.1.-). Catalysed by caffeoylshikimate esterase: SELMODRAFT_113971, SELMODRAFT_155184, SELMODRAFT_444550, SELMODRAFT_85161.
* Coniferyl alcohol <=> Guaiacyl lignin (R02596, EC 1.11.1.7). Catalysed by peroxidase: SELMODRAFT_101253, SELMODRAFT_101258, SELMODRAFT_102433, SELMODRAFT_102685, SELMODRAFT_102882, SELMODRAFT_104905, SELMODRAFT_104946, SELMODRAFT_105029, SELMODRAFT_106106, SELMODRAFT_106421, SELMODRAFT_107369, SELMODRAFT_110943, SELMODRAFT_114366, SELMODRAFT_114931, SELMODRAFT_115011, SELMODRAFT_115017, SELMODRAFT_115216, SELMODRAFT_115533, SELMODRAFT_115982, SELMODRAFT_116945, SELMODRAFT_117818, SELMODRAFT_117910, SELMODRAFT_119731, SELMODRAFT_122015, SELMODRAFT_122100, SELMODRAFT_122262, SELMODRAFT_123452, SELMODRAFT_125363, SELMODRAFT_125521, SELMODRAFT_125631, SELMODRAFT_125747, SELMODRAFT_125791, SELMODRAFT_126670, SELMODRAFT_126833, SELMODRAFT_126863, SELMODRAFT_128463, SELMODRAFT_129813, SELMODRAFT_129957, SELMODRAFT_131487, SELMODRAFT_132762, SELMODRAFT_132865, SELMODRAFT_132875, SELMODRAFT_132915, SELMODRAFT_133931, SELMODRAFT_134234, SELMODRAFT_134739, SELMODRAFT_134943, SELMODRAFT_135010, SELMODRAFT_135052, SELMODRAFT_136759, SELMODRAFT_137067, SELMODRAFT_137572, SELMODRAFT_137617, SELMODRAFT_138552, SELMODRAFT_138810, SELMODRAFT_140930, SELMODRAFT_143155, SELMODRAFT_14540, SELMODRAFT_145932, SELMODRAFT_14687, SELMODRAFT_151081, SELMODRAFT_164271, SELMODRAFT_167284, SELMODRAFT_168621, SELMODRAFT_177154, SELMODRAFT_177321, SELMODRAFT_178409, SELMODRAFT_179387, SELMODRAFT_181167, SELMODRAFT_182303, SELMODRAFT_182951, SELMODRAFT_186097, SELMODRAFT_186230, SELMODRAFT_228326, SELMODRAFT_228898, SELMODRAFT_229828, SELMODRAFT_229953, SELMODRAFT_230146, SELMODRAFT_230472, SELMODRAFT_230656, SELMODRAFT_231472, SELMODRAFT_231652, SELMODRAFT_231875, SELMODRAFT_231953, SELMODRAFT_232269, SELMODRAFT_232270, SELMODRAFT_232359, SELMODRAFT_232491, SELMODRAFT_232728, SELMODRAFT_232763, SELMODRAFT_233271, SELMODRAFT_233332, SELMODRAFT_233807, SELMODRAFT_234418, SELMODRAFT_234501, SELMODRAFT_235209, SELMODRAFT_235371, SELMODRAFT_235372, SELMODRAFT_235541, SELMODRAFT_236097, SELMODRAFT_236348, SELMODRAFT_236645, SELMODRAFT_236655, SELMODRAFT_236822, SELMODRAFT_24753, SELMODRAFT_266691, SELMODRAFT_268057, SELMODRAFT_269699, SELMODRAFT_269862, SELMODRAFT_271350, SELMODRAFT_272010, SELMODRAFT_272212, SELMODRAFT_3562, SELMODRAFT_3741, SELMODRAFT_3754, SELMODRAFT_403410, SELMODRAFT_403769, SELMODRAFT_407109, SELMODRAFT_409154, SELMODRAFT_409361, SELMODRAFT_411941, SELMODRAFT_414521, SELMODRAFT_416327, SELMODRAFT_418626, SELMODRAFT_421222, SELMODRAFT_421525, SELMODRAFT_429447, SELMODRAFT_430498, SELMODRAFT_444510, SELMODRAFT_73829, SELMODRAFT_75799, SELMODRAFT_76459, SELMODRAFT_77259, SELMODRAFT_77662, SELMODRAFT_77725, SELMODRAFT_79034, SELMODRAFT_81737, SELMODRAFT_88102, SELMODRAFT_88307, SELMODRAFT_89861, SELMODRAFT_91394, SELMODRAFT_93449, SELMODRAFT_95196, SELMODRAFT_96952, SELMODRAFT_97201, SELMODRAFT_97331, SELMODRAFT_97355, SELMODRAFT_97402; peroxiredoxin 6: SELMODRAFT_148807, SELMODRAFT_164163, SELMODRAFT_181036, SELMODRAFT_439793.
* Sinapyl alcohol <=> Syringyl lignin (R03919, EC 1.11.1.7). Catalysed by peroxidase: SELMODRAFT_101253, SELMODRAFT_101258, SELMODRAFT_102433, SELMODRAFT_102685, SELMODRAFT_102882, SELMODRAFT_104905, SELMODRAFT_104946, SELMODRAFT_105029, SELMODRAFT_106106, SELMODRAFT_106421, SELMODRAFT_107369, SELMODRAFT_110943, SELMODRAFT_114366, SELMODRAFT_114931, SELMODRAFT_115011, SELMODRAFT_115017, SELMODRAFT_115216, SELMODRAFT_115533, SELMODRAFT_115982, SELMODRAFT_116945, SELMODRAFT_117818, SELMODRAFT_117910, SELMODRAFT_119731, SELMODRAFT_122015, SELMODRAFT_122100, SELMODRAFT_122262, SELMODRAFT_123452, SELMODRAFT_125363, SELMODRAFT_125521, SELMODRAFT_125631, SELMODRAFT_125747, SELMODRAFT_125791, SELMODRAFT_126670, SELMODRAFT_126833, SELMODRAFT_126863, SELMODRAFT_128463, SELMODRAFT_129813, SELMODRAFT_129957, SELMODRAFT_131487, SELMODRAFT_132762, SELMODRAFT_132865, SELMODRAFT_132875, SELMODRAFT_132915, SELMODRAFT_133931, SELMODRAFT_134234, SELMODRAFT_134739, SELMODRAFT_134943, SELMODRAFT_135010, SELMODRAFT_135052, SELMODRAFT_136759, SELMODRAFT_137067, SELMODRAFT_137572, SELMODRAFT_137617, SELMODRAFT_138552, SELMODRAFT_138810, SELMODRAFT_140930, SELMODRAFT_143155, SELMODRAFT_14540, SELMODRAFT_145932, SELMODRAFT_14687, SELMODRAFT_151081, SELMODRAFT_164271, SELMODRAFT_167284, SELMODRAFT_168621, SELMODRAFT_177154, SELMODRAFT_177321, SELMODRAFT_178409, SELMODRAFT_179387, SELMODRAFT_181167, SELMODRAFT_182303, SELMODRAFT_182951, SELMODRAFT_186097, SELMODRAFT_186230, SELMODRAFT_228326, SELMODRAFT_228898, SELMODRAFT_229828, SELMODRAFT_229953, SELMODRAFT_230146, SELMODRAFT_230472, SELMODRAFT_230656, SELMODRAFT_231472, SELMODRAFT_231652, SELMODRAFT_231875, SELMODRAFT_231953, SELMODRAFT_232269, SELMODRAFT_232270, SELMODRAFT_232359, SELMODRAFT_232491, SELMODRAFT_232728, SELMODRAFT_232763, SELMODRAFT_233271, SELMODRAFT_233332, SELMODRAFT_233807, SELMODRAFT_234418, SELMODRAFT_234501, SELMODRAFT_235209, SELMODRAFT_235371, SELMODRAFT_235372, SELMODRAFT_235541, SELMODRAFT_236097, SELMODRAFT_236348, SELMODRAFT_236645, SELMODRAFT_236655, SELMODRAFT_236822, SELMODRAFT_24753, SELMODRAFT_266691, SELMODRAFT_268057, SELMODRAFT_269699, SELMODRAFT_269862, SELMODRAFT_271350, SELMODRAFT_272010, SELMODRAFT_272212, SELMODRAFT_3562, SELMODRAFT_3741, SELMODRAFT_3754, SELMODRAFT_403410, SELMODRAFT_403769, SELMODRAFT_407109, SELMODRAFT_409154, SELMODRAFT_409361, SELMODRAFT_411941, SELMODRAFT_414521, SELMODRAFT_416327, SELMODRAFT_418626, SELMODRAFT_421222, SELMODRAFT_421525, SELMODRAFT_429447, SELMODRAFT_430498, SELMODRAFT_444510, SELMODRAFT_73829, SELMODRAFT_75799, SELMODRAFT_76459, SELMODRAFT_77259, SELMODRAFT_77662, SELMODRAFT_77725, SELMODRAFT_79034, SELMODRAFT_81737, SELMODRAFT_88102, SELMODRAFT_88307, SELMODRAFT_89861, SELMODRAFT_91394, SELMODRAFT_93449, SELMODRAFT_95196, SELMODRAFT_96952, SELMODRAFT_97201, SELMODRAFT_97331, SELMODRAFT_97355, SELMODRAFT_97402; peroxiredoxin 6: SELMODRAFT_148807, SELMODRAFT_164163, SELMODRAFT_181036, SELMODRAFT_439793.
* 2,3-Bisphospho-D-glycerate <=> 2-Phospho-D-glycerate. 2,3-Bisphospho-D-glycerate + H2O <=> 2-Phospho-D-glycerate + Orthophosphate (R09532, EC 3.1.3.80). Catalysed by multiple inositol-polyphosphate phosphatase / 2,3-bisphosphoglycerate 3-phosphatase: SELMODRAFT_181288, SELMODRAFT_182070.
* D-Fructose 6-phosphate <=> D-Fructose 1,6-bisphosphate. Diphosphate + D-Fructose 6-phosphate <=> Orthophosphate + D-Fructose 1,6-bisphosphate (R00764, EC 2.7.1.90). Catalysed by diphosphate-dependent phosphofructokinase: SELMODRAFT_108705, SELMODRAFT_171380, SELMODRAFT_234662, SELMODRAFT_234963.
* D-Ribulose 5-phosphate <=> D-Ribulose. ATP + D-Ribulose <=> ADP + D-Ribulose 5-phosphate (R01526, EC 2.7.1.47). Catalysed by D-ribulokinase: SELMODRAFT_146969, SELMODRAFT_176919.
* GTP <=> GMP. GTP + H2O <=> GMP + Diphosphate (R00426, EC 3.6.1.9). Catalysed by ectonucleotide pyrophosphatase/phosphodiesterase family member 1/3: SELMODRAFT_99566.
* GMP <=> GDP. GDP + H2O <=> GMP + Orthophosphate (R00328, EC 3.6.1.5). Catalysed by apyrase: SELMODRAFT_63506, SELMODRAFT_94922; apyrase: APY-2, APY-1.
* GDP <=> GTP. GTP + H2O <=> GDP + Orthophosphate (R00335, EC 3.6.1.5). Catalysed by apyrase: SELMODRAFT_63506, SELMODRAFT_94922; apyrase: APY-2, APY-1.
* GTP <=> Guanosine 3'-diphosphate 5'-triphosphate. ATP + GTP <=> AMP + Guanosine 3'-diphosphate 5'-triphosphate (R00429, EC 2.7.6.5). Catalysed by GTP pyrophosphokinase: SELMODRAFT_100367, SELMODRAFT_104457, SELMODRAFT_118606, SELMODRAFT_21858, SELMODRAFT_83164, SELMODRAFT_89270.
* Guanosine 3'-diphosphate 5'-triphosphate <=> Guanosine 3',5'-bis(diphosphate). Guanosine 3'-diphosphate 5'-triphosphate + H2O <=> Guanosine 3',5'-bis(diphosphate) + Orthophosphate (R03409, EC 3.6.1.11). Catalysed by exopolyphosphatase: SELMODRAFT_429097, SELMODRAFT_440571.
* GDP <=> GTP. GTP + Pyruvate <=> GDP + Phosphoenolpyruvate (R00430, EC 2.7.1.40). Catalysed by pyruvate kinase: SELMODRAFT_112650, SELMODRAFT_116243, SELMODRAFT_134716, SELMODRAFT_139314, SELMODRAFT_140876, SELMODRAFT_167228, SELMODRAFT_171246, SELMODRAFT_180610, SELMODRAFT_181628, SELMODRAFT_231516, SELMODRAFT_234345, SELMODRAFT_234443, SELMODRAFT_404685, SELMODRAFT_428921.
* Guanine <=> GMP. GMP + Diphosphate <=> Guanine + 5-Phospho-alpha-D-ribose 1-diphosphate (R01229, EC 2.4.2.8). Catalysed by hypoxanthine phosphoribosyltransferase: SELMODRAFT_163325, SELMODRAFT_427728.
* Xanthine <=> Xanthosine 5'-phosphate. Xanthosine 5'-phosphate + Diphosphate <=> Xanthine + 5-Phospho-alpha-D-ribose 1-diphosphate (R02142, EC 2.4.2.8). Catalysed by hypoxanthine phosphoribosyltransferase: SELMODRAFT_163325, SELMODRAFT_427728.
* Xanthosine 5'-phosphate <=> Xanthosine. Xanthosine 5'-phosphate + H2O <=> Xanthosine + Orthophosphate (R02719, EC 3.1.3.5). Catalysed by 5'/3'-nucleotidase: SELMODRAFT_14959, SELMODRAFT_441080.
* 1,7-Dimethylxanthine <=> 1,7-Dimethyluric acid. 1,7-Dimethylxanthine + Oxygen + H2O <=> 1,7-Dimethyluric acid + Hydrogen peroxide (R07977, EC 1.17.3.2). Catalysed by xanthine dehydrogenase/oxidase: XDH-2, SELMODRAFT_443347, SELMODRAFT_444585, XDH-1.
* dGTP <=> dGMP. dGTP + H2O <=> dGMP + Diphosphate (R01855, EC 3.6.1.-). Catalysed by XTP/dITP diphosphohydrolase: SELMODRAFT_74723, SELMODRAFT_86893.
* Deoxyguanosine <=> dGMP. dGMP + H2O <=> Deoxyguanosine + Orthophosphate (R01968, EC 3.1.3.5, 3.1.3.89). Catalysed by 5'/3'-nucleotidase: SELMODRAFT_14959, SELMODRAFT_441080; 5'-deoxynucleotidase: SELMODRAFT_124866, SELMODRAFT_91657.
* Dihydrofolate <=> Folate. Dihydrofolate + NAD+ <=> Folate + NADH + H+ (R02235, EC 1.5.1.3). Catalysed by dihydrofolate reductase / thymidylate synthase: SELMODRAFT_233517, SELMODRAFT_404548.
* Folate <=> Tetrahydrofolate. Tetrahydrofolate + 2 NAD+ <=> Folate + 2 NADH + 2 H+ (R00937, EC 1.5.1.3). Catalysed by dihydrofolate reductase / thymidylate synthase: SELMODRAFT_233517, SELMODRAFT_404548.
* Tetrahydrofolate <=> 10-Formyltetrahydrofolate. 10-Formyltetrahydrofolate + H2O <=> Formate + Tetrahydrofolate (R00944, EC 3.5.1.10). Catalysed by formyltetrahydrofolate deformylase: SELMODRAFT_105423, SELMODRAFT_98865.
* Folinic acid <=> 5,10-Methenyltetrahydrofolate. ATP + Folinic acid + H+ <=> ADP + Orthophosphate + 5,10-Methenyltetrahydrofolate (R02301, EC 6.3.3.2). Catalysed by 5-formyltetrahydrofolate cyclo-ligase: SELMODRAFT_186907, SELMODRAFT_25537, SELMODRAFT_25619, SELMODRAFT_430751, SELMODRAFT_56116, SELMODRAFT_56118, SELMODRAFT_88014.
* Tetrahydrofolate <=> 10-Formyltetrahydrofolate. L-Methionyl-tRNA + 10-Formyltetrahydrofolate <=> Tetrahydrofolate + N-Formylmethionyl-tRNA (R03940, EC 2.1.2.9). Catalysed by methionyl-tRNA formyltransferase: SELMODRAFT_127297, SELMODRAFT_173020.
* Tetrahydrofolate <=> 5,10-Methenyltetrahydrofolate. 5'-Phosphoribosylglycinamide + 5,10-Methenyltetrahydrofolate + H2O <=> 5'-Phosphoribosyl-N-formylglycinamide + Tetrahydrofolate (R04326, EC 2.1.2.2). Catalysed by phosphoribosylglycinamide formyltransferase: SELMODRAFT_47312, SELMODRAFT_67310.
* Folate <=> Tetrahydrofolate. Tetrahydrofolate + 2 NADP+ <=> Folate + 2 NADPH + 2 H+ (R00940, EC 1.5.1.3). Catalysed by dihydrofolate reductase / thymidylate synthase: SELMODRAFT_233517, SELMODRAFT_404548.
* Dihydrofolate <=> Folate. Dihydrofolate + NADP+ <=> Folate + NADPH + H+ (R02236, EC 1.5.1.3). Catalysed by dihydrofolate reductase / thymidylate synthase: SELMODRAFT_233517, SELMODRAFT_404548.
* Methanethiol <=> Hydrogen sulfide. Methanethiol + Oxygen + H2O <=> Hydrogen sulfide + Formaldehyde + Hydrogen peroxide (R01851, EC 1.8.3.4). Catalysed by methanethiol oxidase: SELMODRAFT_271613, SELMODRAFT_271931.
* Thiosulfate <=> Sulfite. Thiosulfate + Cyanide ion <=> Sulfite + Thiocyanate (R01931, EC 2.8.1.1). Catalysed by thiosulfate/3-mercaptopyruvate sulfurtransferase: SELMODRAFT_232646, SELMODRAFT_89723.
* Sulfate <=> Adenylyl sulfate. ADP + Sulfate <=> Orthophosphate + Adenylyl sulfate (R00530, EC 2.7.7.5). Catalysed by sulfate adenylyltransferase (ADP) / adenylylsulfatase: SELMODRAFT_423476.
* ADP <=> AMP. ADP + H2O <=> AMP + Orthophosphate (R00122, EC 3.6.1.5). Catalysed by apyrase: SELMODRAFT_63506, SELMODRAFT_94922; apyrase: APY-2, APY-1.
* AMP <=> Adenosine. ATP + Adenosine <=> ADP + AMP (R00185, EC 2.7.1.20). Catalysed by adenosine kinase: SELMODRAFT_154567, SELMODRAFT_438384.
* AMP <=> Adenine. AMP + Diphosphate <=> Adenine + 5-Phospho-alpha-D-ribose 1-diphosphate (R00190, EC 2.4.2.7). Catalysed by adenine phosphoribosyltransferase: SELMODRAFT_406084, SELMODRAFT_428069.
* ATP <=> AMP. ATP + H2O <=> AMP + Diphosphate (R00087, EC 3.6.1.9). Catalysed by ectonucleotide pyrophosphatase/phosphodiesterase family member 1/3: SELMODRAFT_99566.
* dATP <=> dADP. dATP + Pyruvate <=> dADP + Phosphoenolpyruvate (R01138, EC 2.7.1.40). Catalysed by pyruvate kinase: SELMODRAFT_112650, SELMODRAFT_116243, SELMODRAFT_134716, SELMODRAFT_139314, SELMODRAFT_140876, SELMODRAFT_167228, SELMODRAFT_171246, SELMODRAFT_180610, SELMODRAFT_181628, SELMODRAFT_231516, SELMODRAFT_234345, SELMODRAFT_234443, SELMODRAFT_404685, SELMODRAFT_428921.
* dADP <=> dAMP. ATP + dAMP <=> ADP + dADP (R01547, EC 2.7.4.3). Catalysed by adenylate kinase: SELMODRAFT_108182, SELMODRAFT_113038, SELMODRAFT_120540, SELMODRAFT_135845, SELMODRAFT_137504, SELMODRAFT_160613, SELMODRAFT_169443, SELMODRAFT_230208, SELMODRAFT_270406, SELMODRAFT_271708, SELMODRAFT_407838, SELMODRAFT_414935, SELMODRAFT_441992, SELMODRAFT_77790, SELMODRAFT_83077; adenylate kinase: SELMODRAFT_75169, SELMODRAFT_86651.
* dAMP <=> Deoxyadenosine. dAMP + H2O <=> Deoxyadenosine + Orthophosphate (R02088, EC 3.1.3.5, 3.1.3.89). Catalysed by 5'/3'-nucleotidase: SELMODRAFT_14959, SELMODRAFT_441080; 5'-deoxynucleotidase: SELMODRAFT_124866, SELMODRAFT_91657.
* Sulfate <=> Adenylyl sulfate. Adenylyl sulfate + H2O <=> AMP + Sulfate (R00531, EC 3.6.2.1). Catalysed by sulfate adenylyltransferase (ADP) / adenylylsulfatase: SELMODRAFT_423476.
* Sulfite <=> Sulfate. Sulfite + Oxygen + H2O <=> Sulfate + Hydrogen peroxide (R00533, EC 1.8.3.1). Catalysed by sulfite oxidase: SELMODRAFT_103385, SELMODRAFT_149167.
* S-Sulfanylglutathione <=> Sulfite. S-Sulfanylglutathione + Oxygen + H2O <=> Glutathione + Sulfite (R08678, EC 1.13.11.18). Catalysed by sulfur dioxygenase: SELMODRAFT_76878, SELMODRAFT_95147.
* L-Methionine <=> Methanethiol. L-Methionine + H2O <=> Methanethiol + Ammonia + 2-Oxobutanoate (R00654, EC 4.4.1.11). Catalysed by methionine-gamma-lyase: SELMODRAFT_76894, SELMODRAFT_82714.
* L-Methionine <=> 4-Methylthio-2-oxobutanoic acid. L-Methionine + Indolepyruvate <=> 4-Methylthio-2-oxobutanoic acid + L-Tryptophan (R12055, EC 2.6.1.-). Catalysed by aromatic aminotransferase: SELMODRAFT_154248, SELMODRAFT_268593.
* Geranylgeranyl diphosphate <=> Copalyl diphosphate (R06298, EC 5.5.1.12). Catalysed by miltiradiene synthase / copalyl diphosphate synthase: SELMODRAFT_450918.
* Phytyl diphosphate <=> Geranylgeranyl diphosphate. Geranylgeranyl diphosphate + 3 H+ + 3 NADPH <=> Phytyl diphosphate + 3 NADP+ (R02063, EC 1.3.1.83). Catalysed by geranylgeranyl diphosphate/geranylgeranyl-bacteriochlorophyllide a reductase: SELMODRAFT_150713, SELMODRAFT_271030.
* 1-(5'-Phosphoribosyl)-5-amino-4-imidazolecarboxamide <=> 5-Amino-4-imidazolecarboxyamide. 1-(5'-Phosphoribosyl)-5-amino-4-imidazolecarboxamide + Diphosphate <=> 5-Amino-4-imidazolecarboxyamide + 5-Phospho-alpha-D-ribose 1-diphosphate (R04378, EC 2.4.2.7). Catalysed by adenine phosphoribosyltransferase: SELMODRAFT_406084, SELMODRAFT_428069.
* IMP <=> Hypoxanthine. IMP + Diphosphate <=> Hypoxanthine + 5-Phospho-alpha-D-ribose 1-diphosphate (R01132, EC 2.4.2.8). Catalysed by hypoxanthine phosphoribosyltransferase: SELMODRAFT_163325, SELMODRAFT_427728.
* Dimethylallyl diphosphate <=> tRNA containing 6-isopentenyladenosine. Dimethylallyl diphosphate + tRNA adenine <=> Diphosphate + tRNA containing 6-isopentenyladenosine (R01122, EC 2.5.1.75). Catalysed by tRNA dimethylallyltransferase: SELMODRAFT_410898, SELMODRAFT_424359.
* 3-Methyl-2-oxobutanoic acid <=> [Dihydrolipoyllysine-residue (2-methylpropanoyl)transferase] S-(2-methylpropanoyl)dihydrolipoyllysine. 3-Methyl-2-oxobutanoic acid + Enzyme N6-(lipoyl)lysine <=> [Dihydrolipoyllysine-residue (2-methylpropanoyl)transferase] S-(2-methylpropanoyl)dihydrolipoyllysine + CO2 (R01701, EC 1.2.4.4). Catalysed by 2-oxoisovalerate dehydrogenase E1 component subunit alpha: SELMODRAFT_150961, SELMODRAFT_169956; 2-oxoisovalerate dehydrogenase E1 component subunit beta: SELMODRAFT_100348, SELMODRAFT_118501.
* 2-Oxobutanoate <=> 2-(alpha-Hydroxypropyl)thiamine diphosphate. 2-Oxobutanoate + Thiamin diphosphate <=> 2-(alpha-Hydroxypropyl)thiamine diphosphate + CO2 (R10996, EC 1.2.4.4). Catalysed by 2-oxoisovalerate dehydrogenase E1 component subunit alpha: SELMODRAFT_150961, SELMODRAFT_169956; 2-oxoisovalerate dehydrogenase E1 component subunit beta: SELMODRAFT_100348, SELMODRAFT_118501.
* 2-(alpha-Hydroxypropyl)thiamine diphosphate <=> Enzyme N6-(S-propyldihydrolipoyl)lysine. 2-(alpha-Hydroxypropyl)thiamine diphosphate + Enzyme N6-(lipoyl)lysine <=> Enzyme N6-(S-propyldihydrolipoyl)lysine + Thiamin diphosphate (R10997, EC 1.2.4.4). Catalysed by 2-oxoisovalerate dehydrogenase E1 component subunit alpha: SELMODRAFT_150961, SELMODRAFT_169956; 2-oxoisovalerate dehydrogenase E1 component subunit beta: SELMODRAFT_100348, SELMODRAFT_118501.
* (S)-3-Methyl-2-oxopentanoic acid <=> [Dihydrolipoyllysine-residue (2-methylpropanoyl)transferase] S-(2-methylbutanoyl)dihydrolipoyllysine. (S)-3-Methyl-2-oxopentanoic acid + Enzyme N6-(lipoyl)lysine <=> [Dihydrolipoyllysine-residue (2-methylpropanoyl)transferase] S-(2-methylbutanoyl)dihydrolipoyllysine + CO2 (R04225, EC 1.2.4.4). Catalysed by 2-oxoisovalerate dehydrogenase E1 component subunit alpha: SELMODRAFT_150961, SELMODRAFT_169956; 2-oxoisovalerate dehydrogenase E1 component subunit beta: SELMODRAFT_100348, SELMODRAFT_118501.
* (S)-2-Methylbutanoyl-CoA <=> [Dihydrolipoyllysine-residue (2-methylpropanoyl)transferase] S-(2-methylbutanoyl)dihydrolipoyllysine. (S)-2-Methylbutanoyl-CoA + Enzyme N6-(dihydrolipoyl)lysine <=> CoA + [Dihydrolipoyllysine-residue (2-methylpropanoyl)transferase] S-(2-methylbutanoyl)dihydrolipoyllysine (R03174, EC 2.3.1.168). Catalysed by 2-oxoisovalerate dehydrogenase E2 component (dihydrolipoyl transacylase): SELMODRAFT_82229, SELMODRAFT_85726.
* alpha-D-Glucose <=> D-Fructose (R00878, EC 5.3.1.5). Catalysed by xylose isomerase: SELMODRAFT_161472, SELMODRAFT_229601.
* D-Fructose <=> D-Fructose 6-phosphate. ATP + D-Fructose <=> ADP + D-Fructose 6-phosphate (R00760, EC 2.7.1.1, 2.7.1.4). Catalysed by hexokinase: SELMODRAFT_117919, SELMODRAFT_150326, SELMODRAFT_231902, SELMODRAFT_232972, SELMODRAFT_234446, SELMODRAFT_269299, SELMODRAFT_269350, SELMODRAFT_441916; fructokinase: SELMODRAFT_102153, SELMODRAFT_102797, SELMODRAFT_128887, SELMODRAFT_165981, SELMODRAFT_236970, SELMODRAFT_425086, SELMODRAFT_428214.
* D-Fructose 1-phosphate <=> Glycerone phosphate. D-Fructose 1-phosphate <=> Glycerone phosphate + D-Glyceraldehyde (R02568, EC 4.1.2.13). Catalysed by fructose-bisphosphate aldolase, class I: SELMODRAFT_176914, SELMODRAFT_227983, SELMODRAFT_231316, SELMODRAFT_267384, SELMODRAFT_425653.
* alpha-D-Glucose <=> beta-D-Glucose (R01602, EC 5.1.3.3). Catalysed by aldose 1-epimerase: SELMODRAFT_129964, SELMODRAFT_142651, SELMODRAFT_159754, SELMODRAFT_230384.
* beta-D-Glucose <=> beta-D-Glucose 6-phosphate. ATP + beta-D-Glucose <=> ADP + beta-D-Glucose 6-phosphate (R01600, EC 2.7.1.1). Catalysed by hexokinase: SELMODRAFT_117919, SELMODRAFT_150326, SELMODRAFT_231902, SELMODRAFT_232972, SELMODRAFT_234446, SELMODRAFT_269299, SELMODRAFT_269350, SELMODRAFT_441916.
* CTP <=> CMP. CTP + H2O <=> CMP + Diphosphate (R00515, EC 3.6.1.9). Catalysed by ectonucleotide pyrophosphatase/phosphodiesterase family member 1/3: SELMODRAFT_99566.
* CMP <=> Cytidine. CMP + H2O <=> Cytidine + Orthophosphate (R00511, EC 3.1.3.5, 3.1.3.91). Catalysed by 5'/3'-nucleotidase: SELMODRAFT_14959, SELMODRAFT_441080; 7-methylguanosine nucleotidase: SELMODRAFT_74272, SELMODRAFT_87683.
* Cytidine <=> Uridine. Cytidine + H2O <=> Uridine + Ammonia (R01878, EC 3.5.4.5). Catalysed by cytidine deaminase: SELMODRAFT_73389, SELMODRAFT_87303.
* Uridine <=> Uracil. Uridine + H2O <=> Uracil + D-Ribose (R01080, EC 3.2.2.3). Catalysed by uridine nucleosidase: SELMODRAFT_101709, SELMODRAFT_180819, SELMODRAFT_80581, SELMODRAFT_97048.
* Malonate <=> Malonyl-CoA. ATP + Malonate + CoA <=> AMP + Diphosphate + Malonyl-CoA (R12300, EC 6.2.1.76, 6.2.1.-). Catalysed by malonyl-CoA/methylmalonyl-CoA synthetase: SELMODRAFT_131422, SELMODRAFT_177598.
* Uracil <=> Pseudouridine 5'-phosphate. Uracil + D-Ribose 5-phosphate <=> Pseudouridine 5'-phosphate + H2O (R01055, EC 4.2.1.70). Catalysed by pseudouridylate synthase: SELMODRAFT_234513, SELMODRAFT_35355, SELMODRAFT_413362, SELMODRAFT_413373.
* CMP <=> Cytidine. ATP + Cytidine <=> ADP + CMP (R00513, EC 2.7.1.48). Catalysed by uridine kinase: SELMODRAFT_115138, SELMODRAFT_124282, SELMODRAFT_173329, SELMODRAFT_187540, SELMODRAFT_440038, SELMODRAFT_449187, SELMODRAFT_82887, SELMODRAFT_99407.
* CMP <=> Cytidine. UTP + Cytidine <=> UDP + CMP (R00516). Catalysed by uridine kinase: SELMODRAFT_115138, SELMODRAFT_124282, SELMODRAFT_173329, SELMODRAFT_187540, SELMODRAFT_440038, SELMODRAFT_449187, SELMODRAFT_82887, SELMODRAFT_99407.
* CMP <=> Cytidine. GTP + Cytidine <=> GDP + CMP (R00517, EC 2.7.1.48). Catalysed by uridine kinase: SELMODRAFT_115138, SELMODRAFT_124282, SELMODRAFT_173329, SELMODRAFT_187540, SELMODRAFT_440038, SELMODRAFT_449187, SELMODRAFT_82887, SELMODRAFT_99407.
* CMP <=> Cytidine. dATP + Cytidine <=> dADP + CMP (R01548). Catalysed by uridine kinase: SELMODRAFT_115138, SELMODRAFT_124282, SELMODRAFT_173329, SELMODRAFT_187540, SELMODRAFT_440038, SELMODRAFT_449187, SELMODRAFT_82887, SELMODRAFT_99407.
* CMP <=> Cytidine. dGTP + Cytidine <=> dGDP + CMP (R02091). Catalysed by uridine kinase: SELMODRAFT_115138, SELMODRAFT_124282, SELMODRAFT_173329, SELMODRAFT_187540, SELMODRAFT_440038, SELMODRAFT_449187, SELMODRAFT_82887, SELMODRAFT_99407.

Name of this pathway: Metabolic pathways - Selaginella moellendorffii
KEGG pathway smo01100
